Lysine biosynthesis in Solobacterium moorei
Subsystem of 102148.0 (lanl/friendlyNets), a genome-scale metabolic model of Solobacterium moorei. It holds 5 reactions and 5 genes.
The model file names no subsystems; reactions are grouped by the subsystem or pathway that their identifiers have in BiGG, VMH, KEGG or MetaCyc, so a group may be only a fragment of its pathway.

1. UDP-N-acetylmuramoyl-L-alanyl-D-glutamate:(L)-meso-2,6-diaminoheptanedioate gamma-ligase (ADP-forming), EC 6.3.2.13
   meso-2,6-Diaminopimelate + UDP-N-acetylmuramoyl-L-alanyl-D-glutamate + ATP -> ADP + Phosphate + H+ + UDP-N-acetylmuramoyl-L-alanyl-D-gamma-glutamyl-meso-2-6-diaminopimelate  (cytosol)
   Genes: WP_118765002.1 or WP_118764775.1

2. UDP-N-acetylmuramoyl-L-alanyl-D-glutamyl-meso-2,6-diaminoheptanedioate:D-alanyl-D-alanine ligase(ADP-forming), EC 6.3.2.10, 6.3.2.15
   ATP + Ala-Ala + UDP-N-acetylmuramoyl-L-alanyl-D-gamma-glutamyl-meso-2-6-diaminopimelate -> ADP + Phosphate + H+ + UDP-N-acetylmuramoyl-L-alanyl-D-glutamyl-6-carboxy-L-lysyl-D-alanyl- D-alanine  (cytosol)
   Genes: WP_118764433.1

3. meso-2,6-diaminoheptanedioate carboxy-lyase (L-lysine-forming), EC 4.1.1.20
   H+ + meso-2,6-Diaminopimelate -> L-Lysine + CO2  (cytosol)
   Genes: WP_118764957.1

4. N-Succinyl-LL-2,6-diaminoheptanedioate amidohydrolase, EC 3.5.1.18
   N-Succinyl-L-2,6-diaminopimelate + H2O <-> LL-2,6-Diaminopimelate + Succinate  (cytosol)
   Genes: WP_118764389.1

5. rxn03012, EC 3.5.99.-
   L-2-Amino-6-oxopimelate -> tetrahydrodipicolinate + H2O + H+  (cytosol)

Genes: WP_118765002.1, WP_118764775.1, WP_118764957.1, WP_118764433.1, WP_118764389.1